Generic genome-scale metabolic model of Homo sapiens (QuantitativeBiology/ai-hackathon-humangem): Aminoacyl-tRNA biosynthesis
Organism: Homo sapiens
21 reactions and 21 genes.

reaction | equation | compartment | EC | gene rule | PMID
MAR05130: L-Tyrosine:tRNA(Tyr) ligase (AMP-forming) | ATP + tRNA(tyr) + tyrosine => AMP + L-tyrosyl-tRNA(tyr) + PPi | cytosol | 6.1.1.1 | YARS1 | -
MAR05131: L-Alanine:tRNA(Ala) ligase (AMP-forming) | alanine + ATP + tRNA(ala) => AMP + L-alanyl-tRNA(ala) + PPi | cytosol | 6.1.1.7 | AARS1 | -
MAR05132: L-Arginine:tRNA(Arg) ligase (AMP-forming) | arginine + ATP + tRNA(arg) => AMP + L-arginyl-tRNA(arg) + PPi | cytosol | 6.1.1.19 | RARS1 | -
MAR05133: L-Asparagine:tRNA(Asn) ligase (AMP-forming) | asparagine + ATP + tRNA(asn) => AMP + L-asparaginyl-tRNA(asn) + PPi | cytosol | 6.1.1.22 | NARS1 | -
MAR05134: L-Aspartate:tRNA(Asp) ligase (AMP-forming) | aspartate + ATP + tRNA(asp) => AMP + L-aspartyl-tRNA(asp) + PPi | cytosol | 6.1.1.12 | DARS1 | -
MAR05135: L-Cysteine:tRNA(Cys) ligase (AMP-forming) | ATP + cysteine + tRNA(cys) => AMP + L-cysteinyl-tRNA(cys) + PPi | cytosol | 6.1.1.16 | CARS1 | -
MAR05136: L-Glutamine:tRNA(Gln) ligase (AMP-forming) | ATP + glutamine + tRNA(gln) => AMP + L-glutaminyl-tRNA(gln) + PPi | cytosol | 6.1.1.18 | QARS1 | -
MAR05137: L-glutamate:tRNA(Glu) ligase (AMP-forming) | ATP + glutamate + tRNA(glu) => AMP + L-glutamyl-tRNA(glu) + PPi | cytosol | 6.1.1.17 | EPRS1 | -
MAR05138: glycine:tRNA(Gly) ligase (AMP-forming) | ATP + glycine + tRNA(gly) => AMP + glycyl-tRNA(gly) + PPi | cytosol | 6.1.1.14 | GARS1 | -
MAR05139: L-Histidine:tRNA(His) ligase (AMP-forming) | ATP + histidine + tRNA(his) => AMP + L-histidyl-tRNA(his) + PPi | cytosol | 6.1.1.21 | HARS1 | -
MAR05140: L-Isoleucine:tRNA(Ile) ligase (AMP-forming) | ATP + isoleucine + tRNA(ile) => AMP + L-isoleucyl-tRNA(ile) + PPi | cytosol | 6.1.1.5 | IARS1 | -
MAR05141: L-Leucine:tRNA(Leu) ligase (AMP-forming) | ATP + leucine + tRNA(leu) => AMP + L-leucyl-tRNA(leu) + PPi | cytosol | 6.1.1.4 | LARS1 | -
MAR05142: L-lysine:tRNALys ligase (AMP-forming) | ATP + lysine + tRNA(lys) => AMP + L-lysyl-tRNA(lys) + PPi | cytosol | 6.1.1.6 | KARS1 | -
MAR05143: L-Methionine:tRNAMet ligase (AMP-forming) | ATP + methionine + tRNA(met) => AMP + L-methionyl-tRNA(met) + PPi | cytosol | 6.1.1.10 | MARS1 | -
MAR05144: 10-Formyltetrahydrofolate:L-methionyl-tRNA N-formyltransferase | 10-formyl-THF + L-methionyl-tRNA(met) => N-formylmethionyl-tRNA + THF | cytosol | 2.1.2.9 | MTFMT | -
MAR05145: L-Phenylalanine:tRNA(Ala) ligase (AMP-forming) | ATP + phenylalanine + tRNA(phe) => AMP + L-phenylalanyl-tRNA(phe) + PPi | cytosol | 6.1.1.20 | FARSB and FARSA | -
MAR05146: L-proline:tRNA(Pro) ligase (AMP-forming) | ATP + proline + tRNA(pro) => AMP + L-prolyl-tRNA(pro) + PPi | cytosol | 6.1.1.15 | EPRS1 | -
MAR05147: L-Serine:tRNA(Ser) ligase (AMP-forming) | ATP + serine + tRNA(ser) => AMP + L-seryl-tRNA(ser) + PPi | cytosol | 6.1.1.11 | SARS1 | -
MAR05148: L-Threonine:tRNA(Thr) ligase (AMP-forming) | ATP + threonine + tRNA(thr) => AMP + L-threonyl-tRNA(thr) + PPi | cytosol | 6.1.1.3 | TARS1 | -
MAR05149: L-Tryptophan -tRNA(Trp) ligase (AMP-forming) | ATP + tRNA(trp) + tryptophan => AMP + L-tryptophanyl-tRNA(trp) + PPi | cytosol | 6.1.1.2 | WARS1 | -
MAR05150: L-Valine:tRNAVal ligase (AMP-forming) | ATP + tRNA(val) + valine => AMP + L-valyl-tRNA(val) + PPi | cytosol | 6.1.1.9 | VARS1 | -